Cardiolipin Biosynthesis CL(16:1(9Z)/22:5(7Z,10Z,13Z,16Z,19Z)/20:4(5Z,8Z,11Z,14Z)/22:5(4Z,7Z,10Z,13Z,16Z)) (SMP0093340, PW094361)

Organism: Rattus norvegicus
Category: Metabolic

Summary
Cardiolipin (CL) is an important component of the inner mitochondrial membrane where it constitutes about 20% of the total lipid composition. It is essential for the optimal function of numerous enzymes that are involved in mitochondrial energy metabolism (Wikipedia). Cardiolipin biosynthesis occurs mainly in the mitochondria, but there also exists an alternative synthesis route for CDP-diacylglycerol that takes place in the endoplasmic reticulum. This second route may supplement this pathway. All membrane-localized enzymes are coloured dark green in the image. First, dihydroxyacetone phosphate (or glycerone phosphate) from glycolysis is used by the cytosolic enzyme glycerol-3-phosphate dehydrogenase [NAD(+)] to synthesize sn-glycerol 3-phosphate. Second, the mitochondrial outer membrane enzyme glycerol-3-phosphate acyltransferase esterifies an acyl-group to the sn-1 position of sn-glycerol 3-phosphate to form 1-acyl-sn-glycerol 3-phosphate (lysophosphatidic acid or LPA). Third, the enzyme 1-acyl-sn-glycerol-3-phosphate acyltransferase converts LPA into phosphatidic acid (PA or 1,2-diacyl-sn-glycerol 3-phosphate) by esterifying an acyl-group to the sn-2 position of the glycerol backbone. PA is then transferred to the inner mitochondrial membrane to continue cardiolipin synthesis. Fourth, magnesium-dependent phosphatidate cytidylyltransferase catalyzes the conversion of PA into CDP-diacylglycerol. Fifth, CDP-diacylglycerol--glycerol-3-phosphate 3-phosphatidyltransferase synthesizes phosphatidylglycerophosphate (PGP). Sixth, phosphatidylglycerophosphatase and protein-tyrosine phosphatase dephosphorylates PGP to form phosphatidylglycerol (PG). Last, cardiolipin synthase catalyzes the synthesis of cardiolipin by transferring a phosphatidyl group from a second CDP-diacylglycerol to PG. It requires a divalent metal cation cofactor.

Steps
1. NADH + Dihydroxyacetone phosphate + Hydrogen Ion => NAD + Glycerol 3-phosphate; catalyst: Glycerol-3-phosphate dehydrogenase [NAD(+)], cytoplasmic (Gpd1l)
2. Palmitoleyl-CoA + Glycerol 3-phosphate => Coenzyme A + LPA(16:1(9Z)/0:0); catalyst: Glycerol-3-phosphate acyltransferase 2, mitochondrial (Gpat2)
3. Clupanodonoyl-CoA + LPA(16:1(9Z)/0:0) => Coenzyme A + PA(16:1(9Z)/22:5(7Z,10Z,13Z,16Z,19Z)); catalyst: 1-acylglycerol-3-phosphate O-acyltransferase 1
4. Transport: PA(16:1(9Z)/22:5(7Z,10Z,13Z,16Z,19Z)) [Mitochondrial Outer Membrane] => PA(16:1(9Z)/22:5(7Z,10Z,13Z,16Z,19Z)) [Mitochondrial Inner Membrane]
5. PA(16:1(9Z)/22:5(7Z,10Z,13Z,16Z,19Z)) + Cytidine triphosphate => Pyrophosphate + CDP-DG(16:1(9Z)/22:5(7Z,10Z,13Z,16Z,19Z)); catalyst: Phosphatidate cytidylyltransferase (Cds2); EC 2.7.7.41
6. Glycerol 3-phosphate + CDP-DG(16:1(9Z)/22:5(7Z,10Z,13Z,16Z,19Z)) => Cytidine monophosphate + PGP(16:1(9Z)/22:5(7Z,10Z,13Z,16Z,19Z)); catalyst: CDP-diacylglycerol--glycerol-3-phosphate 3-phosphatidyltransferase (Pgs1); EC 2.7.8.5
7. PGP(16:1(9Z)/22:5(7Z,10Z,13Z,16Z,19Z)) + Water => PG(16:1(9Z)/22:5(7Z,10Z,13Z,16Z,19Z)) + Phosphate; catalyst: Phosphatidylglycerophosphatase and protein-tyrosine phosphatase 1 (Ptpmt1)
8. PG(16:1(9Z)/22:5(7Z,10Z,13Z,16Z,19Z)) + CDP-DG(20:4(5Z,8Z,11Z,14Z)/22:5(4Z,7Z,10Z,13Z,16Z)) => CL(16:1(9Z)/22:5(7Z,10Z,13Z,16Z,19Z)/20:4(5Z,8Z,11Z,14Z)/22:5(4Z,7Z,10Z,13Z,16Z)) + Cytidine monophosphate; catalyst: Cardiolipin synthase (CMP-forming) (Crls1)

Linked pathways
Glycolysis via Dihydroxyacetone phosphate

Proteins
Phosphatidate cytidylyltransferase (Cds2, G3V8W2); Phosphatidylglycerophosphatase and protein-tyrosine phosphatase 1 (Ptpmt1, G3V7B6); CDP-diacylglycerol--glycerol-3-phosphate 3-phosphatidyltransferase (Pgs1, D4A5W8); Cardiolipin synthase (CMP-forming) (Crls1, Q5U2V5); Glycerol-3-phosphate dehydrogenase [NAD(+)] (Gpd1l, D3ZAP9); Glycerol-3-phosphate acyltransferase 2, mitochondrial (Gpat2, D3ZI76); 1-acylglycerol-3-phosphate O-acyltransferase 1

Metabolites
CDP-DG(16:1(9Z)/22:5(7Z,10Z,13Z,16Z,19Z)); CDP-DG(20:4(5Z,8Z,11Z,14Z)/22:5(4Z,7Z,10Z,13Z,16Z)); CL(16:1(9Z)/22:5(7Z,10Z,13Z,16Z,19Z)/20:4(5Z,8Z,11Z,14Z)/22:5(4Z,7Z,10Z,13Z,16Z)); Clupanodonoyl-CoA; Coenzyme A; Cytidine monophosphate; Cytidine triphosphate; Dihydroxyacetone phosphate; Glycerol 3-phosphate; Hydrogen Ion; LPA(16:1(9Z)/0:0); NAD; NADH; PA(16:1(9Z)/22:5(7Z,10Z,13Z,16Z,19Z)); PG(16:1(9Z)/22:5(7Z,10Z,13Z,16Z,19Z)); PGP(16:1(9Z)/22:5(7Z,10Z,13Z,16Z,19Z)); Palmitoleyl-CoA; Phosphate; Pyrophosphate; Water